OptFlux repository model iMLTC806cdf: Vitamin B12 and protoheme metabolism
Organism: Clostridioides difficile 630
42 reactions.

1. ATP:cob(I0alamin Co-beta-adenosyltransferase (ID_497), EC 2.5.1.17
   ATP + cob(I)alamin → coenzyme B12 + PPPi  (cytosol)

2. adenosylcobalamin/alpha-ribazole phosphatase (ID_761), EC 3.1.3.73
   H2O + adenosyl cobalamin 5'-phosphate ⇌ phosphate + coenzyme B12  (cytosol)

3. nicotinate mononucleotide:5,6-dimethylbenzimidazole phospho-D-ribosyltransferase (ID_236), EC 2.4.2.21
   nicotinate mononucleotide + 5,6-dimethylbenzimidazole → H+ + alpha-ribazole-5'-phosphate + nicotinate  (cytosol)

4. adenosylcobalamin phosphatase (ID_700), EC 3.1.3.73
   H2O + alpha-ribazole-5'-phosphate → phosphate + alpha-ribazole  (cytosol)

5. cobalamin synthase (ID_25), EC 2.7.8.26
   adenosylcobinamide-GDP + alpha-ribazole → H+ + coenzyme B12 + GMP  (cytosol)

6. adenosylcobinamide-GDP ribazoletransferase (ID_760), EC 2.7.8.26
   adenosylcobinamide-GDP + alpha-ribazole-5'-phosphate → H+ + GMP + adenosyl cobalamin 5'-phosphate  (cytosol)

7. biotin synthase (ID_131), EC 2.8.1.6
   2 S-adenosyl-L-methionine + dethiobiotin + sulfurated → biotin + 2 L-methionine + 2 5'-deoxyadenosine + unsulfurated  (cytosol)

8. ATP:Biotin adenyltransferase (ID_103), EC 6.3.4.15
   ATP + biotin → diphosphate + Biotinyl-5'-AMP  (cytosol)

9. adenosylcobinamide kinase (ID_538), EC 2.7.1.156
   ATP + adenosylcobinamide → ADP + adenosylcobinamide-phosphate  (cytosol)

10. adenosylcobinamide kinase (ID_47), EC 2.7.1.156
   adenosylcobinamide + GTP ⇌ adenosylcobinamide-phosphate + GDP  (cytosol)

11. ATP:L-threonine O-phosphotransferase (ID_553), EC 2.7.1.177
   ATP + L-threonine → ADP + L-threonine O-3-phosphate  (cytosol)

12. threonine-phosphate carboxy-lyase (ID_529), EC 4.1.1.81
   L-threonine O-3-phosphate ⇌ CO2 + (R)-1-amino-2-propanol O-2-phosphate  (cytosol)

13. adenosyl-cobyrate:(R)-1-amino-2-propanol O-2-phosphate ligase (ID_552), EC 6.3.1.10
   ATP + (R)-1-amino-2-propanol O-2-phosphate + adenosyl-cobyrate → phosphate + ADP + adenosyl-cobinamide phosphate  (cytosol)

14. adenosylcobinamide-phosphate guanylyltransferase (ID_207), EC 2.7.7.62
   GTP + adenosyl-cobinamide phosphate → diphosphate + adenosylcobinamide-GDP  (cytosol)

15. 5-aminolevulinate hydro-lyase (ID_540), EC 4.2.1.24
   2 5-aminolevulinate ⇌ 2 H2O + porphobilinogen  (cytosol)

16. porphobilinogen ammonia-lyase (ID_138), EC 2.5.1.61
   H2O + 4 porphobilinogen ⇌ 4 ammonia + hydroxymethylbilane  (cytosol)

17. hydroxymethylbilane hydro-lyase (ID_456), EC 4.2.1.75
   hydroxymethylbilane ⇌ H2O + uroporphyrinogen-III  (cytosol)

18. S-adenosyl-L-methionine:uroporphyrin-III C-methyltransferase (ID_717), EC 2.1.1.107
   2 S-adenosyl-L-methionine + uroporphyrinogen-III ⇌ 2 S-adenosyl-L-homocysteine + precorrin-2  (cytosol)

19. S-adenosyl-L-methionine:uroporphyrin-III C-methyltransferase (ID_203), EC 2.1.1.107
   NAD+ + precorrin-2 ⇌ NADH + H+ + Sirohydrochlorin  (cytosol)

20. sirohydrochlorin cobalt-lyase (ID_484), EC 4.99.1.3
   Sirohydrochlorin + Co2+ ⇌ 2 H+ + Cobalt-sirohydrochlorin  (cytosol)

21. S-adenosyl-L-methionine:cobalt-factor-II C20-methyltransferase (ID_37), EC 2.1.1.151
   Cobalt-sirohydrochlorin + S-adenosyl-L-methionine → Cobalt-factor III + S-adenosyl-L-homocysteine  (cytosol)

22. cobalt-precorrin 3 dehydrogenase (ID_281)
   reduced electron acceptor + Cobalt-factor III ⇌ oxidized electron acceptor + Cobalt-precorrin-3  (cytosol)

23. S-adenosyl-L-methionine:precorrin-3B C17-methyltransferase (ID_190), EC 2.1.1.131
   S-adenosyl-L-methionine + Cobalt-precorrin-3 → S-adenosyl-L-homocysteine + Cobalt-precorrin-4  (cytosol)

24. cobalt-precorrin-4 methyltransferase (ID_487), EC 2.1.1.271
   S-adenosyl-L-methionine + Cobalt-precorrin-4 → S-adenosyl-L-homocysteine + cobalt-precorrin-5A  (cytosol)

25. cobalt-precorrin 5A acylhydrolase (ID_101), EC 3.7.1.12
   H2O + cobalt-precorrin-5A → cobalt-precorrin-5B + acetaldehyde  (cytosol)

26. S-adenosyl-L-methionine:cobalt-precorrin-5B (C1)-methyltransferase (ID_671), EC 2.1.1.195
   H+ + S-adenosyl-L-methionine + cobalt-precorrin-5B → S-adenosyl-L-homocysteine + cobalt-precorrin-6A  (cytosol)

27. precorrin-6A reductase (ID_738), EC 1.3.1.54
   H+ + NADPH + cobalt-precorrin-6A ⇌ NADP+ + Cobalt-dihydro-precorrin 6  (cytosol)

28. cobalt-precorrin-7 (C15)-methyltransferase [decarboxylating] (ID_426), EC 2.1.1.196
   S-adenosyl-L-methionine + Cobalt-dihydro-precorrin 6 → CO2 + S-adenosyl-L-homocysteine + cobalt-precorrin-7  (cytosol)

29. S-adenosyl-L-methionine:precorrin-7 C15-methyltransferase (ID_572), EC 2.1.1.196
   S-adenosyl-L-methionine + cobalt-precorrin-7 → S-adenosyl-L-homocysteine + cobalt-precorrin-8x  (cytosol)

30. Precorrin-8X methylmutase (ID_364), EC 5.4.1.2
   cobalt-precorrin-8x ⇌ Cobyrinate  (cytosol)

31. cobyrinate:L-glutamine amido-ligase (ADP-forming) (ID_670), EC 6.3.5.11
   2 H2O + 2 ATP + 2 L-glutamine + Cobyrinate → 2 L-glutamate + 2 phosphate + 2 ADP + cob(II)yrinate a,c-diamide  (cytosol)

32. cob(II)yrinate a,c-diamide:FMN oxidoreductase (ID_440), EC 1.16.8.1
   FMNH2 + cob(II)yrinate a,c-diamide → 2 H+ + FMN + cob(I)yrinate a,c-diamide  (cytosol)

33. ATP:cob(I)yrinate a,c-diamide cobeta-adenosyltransferase (ID_245), EC 2.5.1.17
   ATP + H+ + cob(I)yrinate a,c-diamide → adenosyl-cobyrinate a,c-diamide + PPPi  (cytosol)

34. adenosyl-cobyrate synthase (ID_618), EC 6.3.5.10
   4 H2O + 4 ATP + 4 L-glutamine + adenosyl-cobyrinate a,c-diamide → 4 L-glutamate + 4 phosphate + 4 ADP + adenosyl-cobyrate  (cytosol)

35. Uroporphyrinogen-III carboxy-lyase (ID_260), EC 4.1.1.37
   uroporphyrinogen-III → 4 CO2 + coproporphyrinogen III  (cytosol)

36. coproporphyrinogen dehydrogenase (ID_465), EC 1.3.99.22
   2 S-adenosyl-L-methionine + coproporphyrinogen III → 2 CO2 + protoporphyrinogen IX + 2 L-methionine + 2 5'-deoxyadenosine  (cytosol)

37. protoporphyrinogen IX dehydrogenase (menaquinone) (ID_84), EC 1.3.5.3
   protoporphyrinogen IX + 3 menaquinone → protoporphyrin IX + 3 menaquinol  (cytosol)

38. ferrochelatase (ID_129), EC 4.99.1.1
   protoporphyrin IX + Fe2+ → 2 H+ + protoheme IX  (cytosol)

39. S-adenosyl-L-methionine:uroporphyrinogen-III C-methyltransferase (ID_67), EC 2.1.1.107
   S-adenosyl-L-methionine + uroporphyrinogen-III → S-adenosyl-L-homocysteine + precorrin-1  (cytosol)

40. S-adenosyl-L-methionine:precorrin-1 C-methyltransferase (ID_256), EC 2.1.1.107
   S-adenosyl-L-methionine + precorrin-1 → S-adenosyl-L-homocysteine + precorrin-2  (cytosol)

41. Isochorismate pyruvate-hydrolase (ID_704), EC 3.3.2.1
   H2O + isochorismate → pyruvate + 2,3-dihydro-2,3-dihydroxybenzoate  (cytosol)

42. 2,3-dihydro-2,3-dihydroxybenzoate:NAD+ oxidoreductase (ID_91), EC 1.17.1.8
   NAD+ + 2,3-dihydro-2,3-dihydroxybenzoate → H2O + NADH + H+ + 2,3-dihydroxybenzoate  (cytosol)